BiGGr 562_33282: Membrane Lipid Metabolism
Organism: Escherichia coli (genome 562.33282)
29 reactions and 9 genes.
The model file names no subsystems; reactions are grouped by the subsystem or pathway that their identifiers have in BiGG, VMH, KEGG or MetaCyc, so a group may be only a fragment of its pathway.

1. 3-cis-2-trans-enoyl-CoA isomerase, EC 5.3.3.8
   oleoyl-CoA(4-) <=> trans-2-octadecenoyl-CoA(4-)  (cytosol)
   Genes: MJBJOAOO_04706

2. 3-hydroxyacyl-CoA dehydratase (3-hydroxyoctadecanoyl-CoA), EC 4.2.1.134, 4.2.1.17
   (3S)-3-hydroxyoctadecanoyl-CoA(4-) <=> water + trans-2-octadecenoyl-CoA(4-)  (cytosol)
   Genes: MJBJOAOO_01428 or MJBJOAOO_04706
   Rhea 78603

3. 3-cis-2-trans-enoyl-CoA isomerase, EC 5.3.3.8
   (9Z)-myristoleoyl-CoA(4-) <=> trans-tetradec-2-enoyl-CoA(4-)  (cytosol)
   Genes: MJBJOAOO_04706

4. 3-hydroxyacyl-CoA dehydratase (3-hydroxytetradecanoyl-CoA), EC 4.2.1.17, 4.2.1.74
   (S)-3-hydroxytetradecanoyl-CoA(4-) <=> water + trans-tetradec-2-enoyl-CoA(4-)  (cytosol)
   Genes: MJBJOAOO_01428 or MJBJOAOO_04706
   Rhea 31171

5. 3-cis-2-trans-enoyl-CoA isomerase, EC 5.3.3.8
   palmitoleoyl-CoA(4-) <=> (E)-hexadec-2-enoyl-CoA(4-)  (cytosol)
   Genes: MJBJOAOO_04706
   Rhea 28771

6. 3-hydroxyacyl-CoA dehydratase (3-hydroxyhexadecanoyl-CoA), EC 4.2.1.17, 4.2.1.74
   (S)-3-hydroxypalmitoyl-CoA(4-) <=> water + (E)-hexadec-2-enoyl-CoA(4-)  (cytosol)
   Genes: MJBJOAOO_01428 or MJBJOAOO_04706
   Rhea 31163

7. 3-hydroxyacyl-CoA dehydratase (3-hydroxydecanoyl-CoA), EC 4.2.1.17, 4.2.1.74
   (S)-3-hydroxydecanoyl-CoA(4-) <=> trans-dec-2-enoyl-CoA(4-) + water  (cytosol)
   Genes: MJBJOAOO_01428 or MJBJOAOO_04706
   Rhea 31191

8. acetyl-CoA carboxylase, EC 6.4.1.2
   acetyl-CoA(4-) + ATP(4-) + hydrogencarbonate => ADP(3-) + hydron + malonyl-CoA(5-) + hydrogenphosphate  (cytosol)
   Genes: MJBJOAOO_01453 and MJBJOAOO_00457 and MJBJOAOO_00456 and MJBJOAOO_03901
   Rhea 11308

9. 3-hydroxyacyl-CoA dehydrogenase (3-oxotetradecanoyl-CoA), EC 1.1.1.211, 1.1.1.35
   3-oxotetradecanoyl-CoA(4-) + hydron + NADH(2-) <=> (S)-3-hydroxytetradecanoyl-CoA(4-) + NAD(1-)  (cytosol)
   Genes: MJBJOAOO_04706 or MJBJOAOO_01428
   Rhea 31167

10. 3-hydroxyacyl-CoA dehydrogenase (3-oxodecanoyl-CoA), EC 1.1.1.211, 1.1.1.35
   3-oxodecanoyl-CoA(4-) + hydron + NADH(2-) <=> (S)-3-hydroxydecanoyl-CoA(4-) + NAD(1-)  (cytosol)
   Genes: MJBJOAOO_04706 or MJBJOAOO_01428
   Rhea 31187

11. 3-hydroxyacyl-CoA dehydrogenase (3-oxododecanoyl-CoA), EC 1.1.1.211, 1.1.1.35
   3-oxolauroyl-CoA(4-) + hydron + NADH(2-) <=> (S)-3-hydroxylauroyl-CoA(4-) + NAD(1-)  (cytosol)
   Genes: MJBJOAOO_04706 or MJBJOAOO_01428
   Rhea 31179

12. 3-hydroxyacyl-CoA dehydratase (3-hydroxydodecanoyl-CoA), EC 4.2.1.17, 4.2.1.74
   (S)-3-hydroxylauroyl-CoA(4-) <=> trans-dodec-2-enoyl-CoA(4-) + water  (cytosol)
   Genes: MJBJOAOO_01428 or MJBJOAOO_04706
   Rhea 31075

13. 3-hydroxyacyl-CoA dehydrogenase (3-oxohexadecanoyl-CoA), EC 1.1.1.211, 1.1.1.35
   3-oxopalmitoyl-CoA(4-) + hydron + NADH(2-) <=> (S)-3-hydroxypalmitoyl-CoA(4-) + NAD(1-)  (cytosol)
   Genes: MJBJOAOO_01428 or MJBJOAOO_04706
   Rhea 31159

14. 3-hydroxyacyl-CoA dehydrogenase (acetoacetyl-CoA), EC 1.1.1.35
   acetoacetyl-CoA(4-) + hydron + NADH(2-) <=> (S)-3-hydroxybutanoyl-CoA(4-) + NAD(1-)  (cytosol)
   Genes: MJBJOAOO_04706 or MJBJOAOO_01428
   Rhea 30799

15. 3-hydroxyacyl-CoA dehydratase (3-hydroxybutanoyl-CoA), EC 4.2.1.150, 4.2.1.17, 4.2.1.55
   (S)-3-hydroxybutanoyl-CoA(4-) <=> crotonoyl-CoA(4-) + water  (cytosol)
   Genes: MJBJOAOO_01428 or MJBJOAOO_04706
   Rhea 26558

16. 3-hydroxyacyl-CoA dehydrogenase (3-oxohexanoyl-CoA), EC 1.1.1.211, 1.1.1.35
   3-oxohexanoyl-CoA(4-) + hydron + NADH(2-) <=> (S)-3-hydroxyhexanoyl-CoA(4-) + NAD(1-)  (cytosol)
   Genes: MJBJOAOO_04706 or MJBJOAOO_01428
   Rhea 31143

17. 3-hydroxyacyl-CoA dehydratase (3-hydroxyhexanoyl-CoA), EC 4.2.1.17, 4.2.1.74
   (S)-3-hydroxyhexanoyl-CoA(4-) <=> water + trans-hex-2-enoyl-CoA(4-)  (cytosol)
   Genes: MJBJOAOO_01428 or MJBJOAOO_04706
   Rhea 30547

18. 3-hydroxyacyl-CoA dehydrogenase (3-oxooctanoyl-CoA), EC 1.1.1.211, 1.1.1.35
   3-oxooctanoyl-CoA(4-) + hydron + NADH(2-) <=> (S)-3-hydroxyoctanoyl-CoA(4-) + NAD(1-)  (cytosol)
   Genes: MJBJOAOO_04706 or MJBJOAOO_01428
   Rhea 31195

19. 3-hydroxyacyl-CoA dehydratase (3-hydroxyoctanoyl-CoA), EC 4.2.1.17, 4.2.1.74
   (S)-3-hydroxyoctanoyl-CoA(4-) <=> water + trans-oct-2-enoyl-CoA(4-)  (cytosol)
   Genes: MJBJOAOO_01428 or MJBJOAOO_04706
   Rhea 31199

20. 3-hydroxyacyl-CoA dehydrogenase (3-oxooctadecanoyl-CoA), peroxisomal, EC 1.1.1.35
   3-oxooctadecanoyl-CoA(4-) + hydron + NADH(2-) <=> (3S)-3-hydroxyoctadecanoyl-CoA(4-) + NAD(1-)  (cytosol)
   Genes: MJBJOAOO_04706 or MJBJOAOO_01428
   Rhea 78739

21. acetyl-CoA C-acyltransferase (tetradecanoyl-CoA) (r)
   acetyl-CoA(4-) + myristoyl-CoA(4-) <=> 3-oxopalmitoyl-CoA(4-) + coenzyme A(4-)  (cytosol)
   Genes: MJBJOAOO_01427 or MJBJOAOO_04707
   Rhea 18161

22. acetyl-CoA C-acyltransferase (butanoyl-CoA) (r), EC 2.3.1.16, 2.3.1.9
   acetyl-CoA(4-) + butyryl-CoA(4-) <=> 3-oxohexanoyl-CoA(4-) + coenzyme A(4-)  (cytosol)
   Genes: MJBJOAOO_01427 or MJBJOAOO_04707
   Rhea 31111

23. acetyl-CoA C-acyltransferase (hexanoyl-CoA) (r), EC 2.3.1.9
   acetyl-CoA(4-) + hexanoyl-CoA(4-) <=> 3-oxooctanoyl-CoA(4-) + coenzyme A(4-)  (cytosol)
   Genes: MJBJOAOO_01427 or MJBJOAOO_04707
   Rhea 31203

24. acetyl-CoA C-acyltransferase (octanoyl-CoA) (r), EC 2.3.1.16, 2.3.1.9
   acetyl-CoA(4-) + octanoyl-CoA(4-) <=> 3-oxodecanoyl-CoA(4-) + coenzyme A(4-)  (cytosol)
   Genes: MJBJOAOO_01427 or MJBJOAOO_04707
   Rhea 31087

25. acetyl-CoA C-acyltransferase (decanoyl-CoA) (r), EC 2.3.1.9
   acetyl-CoA(4-) + decanoyl-CoA(4-) <=> 3-oxolauroyl-CoA(4-) + coenzyme A(4-)  (cytosol)
   Genes: MJBJOAOO_04707 or MJBJOAOO_01427
   Rhea 31183

26. acetyl-CoA C-acyltransferase (dodecanoyl-CoA) (r)
   acetyl-CoA(4-) + lauroyl-CoA(4-) <=> 3-oxotetradecanoyl-CoA(4-) + coenzyme A(4-)  (cytosol)
   Genes: MJBJOAOO_01427 or MJBJOAOO_04707
   Rhea 31091

27. acetyl-CoA C-acetyltransferase, EC 2.3.1.9
   2 acetyl-CoA(4-) <=> acetoacetyl-CoA(4-) + coenzyme A(4-)  (cytosol)
   Genes: MJBJOAOO_01427 or MJBJOAOO_04707
   Rhea 21036

28. acetyl-CoA acyltransferase (hexadecanoyl-CoA), (r)
   3-oxooctadecanoyl-CoA(4-) + coenzyme A(4-) <=> acetyl-CoA(4-) + palmitoyl-CoA(4-)  (cytosol)
   Genes: MJBJOAOO_01427 or MJBJOAOO_04707
   Rhea 35279

29. acetyl-CoA:oxalate CoA-transferase
   acetyl-CoA(4-) + oxalate(2-) <=> acetate + oxalyl-CoA(5-)  (cytosol)
   Genes: MJBJOAOO_01410
   Rhea 37883

Genes: MJBJOAOO_01428, MJBJOAOO_04706, MJBJOAOO_01453, MJBJOAOO_00457, MJBJOAOO_00456, MJBJOAOO_03901, MJBJOAOO_01427, MJBJOAOO_04707, MJBJOAOO_01410